# Degradation of aromatic compounds - Ruoffia tabacinasalis
KEGG pathway rtf01220
Organism: Ruoffia tabacinasalis (Prokaryotes > Bacteria > Bacilli > Ruoffia)
Genes are placed on KEGG's reference pathway by orthology. The organism may not use every step.
Only part of this genome's gene assignments is listed here.
Class: Pathway map

Microorganisms are known to be capable of degrading diverse chemical substances including man-made chemicals in the environment that are mostly aromatic compounds. This diagram illustrates combination patterns of reaction modules for biodegradation of aromatic compounds, consisting of three main types of ring dihydroxylation modules, followed by meta- or ortho-cleavage modules, together with an optional preprocessing module for converting methyl group to carboxyl group on the aromatic ring.

## Reactions
- Catechol => 2-Hydroxymuconate semialdehyde. Catechol + Oxygen <=> 2-Hydroxymuconate semialdehyde (R00816, EC 1.13.11.2). Catalysed by catechol 2,3-dioxygenase: VQP54_07685.
- 2-Hydroxy-2,4-pentadienoate => 4-Hydroxy-2-oxopentanoate. 2-Hydroxy-2,4-pentadienoate + H2O <=> 4-Hydroxy-2-oxopentanoate (R02601, EC 4.2.1.80). Catalysed by 2-keto-4-pentenoate hydratase: VQP54_04065.
- Acetaldehyde => Acetyl-CoA. Acetaldehyde + CoA + NAD+ <=> Acetyl-CoA + NADH + H+ (R00228, EC 1.2.1.10). Catalysed by acetaldehyde dehydrogenase / alcohol dehydrogenase: adhE (VQP54_03305).
- 4-Methylcatechol => 2-Hydroxy-5-methyl-cis,cis-muconic semialdehyde. 4-Methylcatechol + Oxygen <=> 2-Hydroxy-5-methyl-cis,cis-muconic semialdehyde (R05295, EC 1.13.11.2). Catalysed by catechol 2,3-dioxygenase: VQP54_07685.
- 2,3-Dihydroxytoluene => 2-Hydroxy-6-keto-2,4-heptadienoate. 2,3-Dihydroxytoluene + Oxygen <=> 2-Hydroxy-6-keto-2,4-heptadienoate (R04089, EC 1.13.11.2). Catalysed by catechol 2,3-dioxygenase: VQP54_07685.
- 3-Vinylcatechol => 2-Hydroxy-6-oxoocta-2,4,7-trienoate. 3-Vinylcatechol + Oxygen <=> 2-Hydroxy-6-oxoocta-2,4,7-trienoate (R05404, EC 1.13.11.2). Catalysed by catechol 2,3-dioxygenase: VQP54_07685.
- 1-Hydroxymethylnaphthalene => 1-Naphthaldehyde. 1-Hydroxymethylnaphthalene + NAD+ <=> 1-Naphthaldehyde + NADH + H+ (R06917, EC 1.1.1.1). Catalysed by acetaldehyde dehydrogenase / alcohol dehydrogenase: adhE.
- (2-Naphthyl)methanol => 2-Naphthaldehyde. (2-Naphthyl)methanol + NAD+ <=> 2-Naphthaldehyde + NADH + H+ (R06927, EC 1.1.1.1). Catalysed by acetaldehyde dehydrogenase / alcohol dehydrogenase: adhE.
